Pyridoxine Metabolism in an organism or community that the file does not name
Subsystem of yl_perox_manipulated (erik40021/Modeling_iGEM), a genome-scale metabolic model of an organism or community that the file does not name. It holds 9 reactions.

1. O Phospho 4 hydroxy L threonine2 oxoglutarate aminotransferase, EC 2.6.1.52
   L_Glutamate + 2 Oxo 3 hydroxy 4 phosphobutanoate <=> O Phospho 4 hydroxy L threonine + 2_Oxoglutarate  (cytoplasm)

2. pyridoxine kinase, EC 2.7.1.35
   ATP + Pyridoxine => H + ADP + Pyridoxine 5 phosphate  (cytoplasm)

3. pyridoxine 5 phosphate oxidase
   O2 + Pyridoxine 5 phosphate <=> Hydrogen_peroxide + Pyridoxal 5 phosphate  (cytoplasm)

4. pyridoxine oxidase, EC 1.1.3.12, 1.4.3.5
   O2 + Pyridoxine <=> Hydrogen_peroxide + Pyridoxal  (cytoplasm)

5. pyridoxal oxidase, EC 1.4.3.5
   2 H2O + 0.5 O2 + Ammonium + Pyridoxal <=> 2 Hydrogen_peroxide + Pyridoxamine  (cytoplasm)

6. pyridoxamine kinase, EC 2.7.1.35
   ATP + Pyridoxamine => H + ADP + Pyridoxamine 5 phosphate  (cytoplasm)

7. hypothetical enyme, EC 3.1.3.74
   H2O + Pyridoxamine 5 phosphate => Phosphate + Pyridoxamine  (cytoplasm)

8. pyridoxamine 5 phosphate oxidase, EC 1.4.3.5
   H2O + O2 + Pyridoxamine 5 phosphate => Ammonium + Hydrogen_peroxide + Pyridoxal 5 phosphate  (cytoplasm)

9. pyridoxal kinase, EC 2.7.1.35
   ATP + Pyridoxal => H + ADP + Pyridoxal 5 phosphate  (cytoplasm)